One subsystem of Klebsiella pneumoniae MGH 78578 SEED model (ModelSEED/ProjectNotebooks), a genome-scale metabolic model of Klebsiella pneumoniae subsp. pneumoniae MGH 78578: 8 reactions and 12 genes.

reaction | equation | compartment | EC | gene rule | PMID
1D-myo-Inositol 3-phosphate phosphahydrolase | H2O + Inositol 3-phosphate => Phosphate + H+ + L-Inositol | cytosol | 3.1.3.25 | (peg.2872) or (peg.4471) or (peg.649) | -
myo-Inositol:NAD+ 2-oxidoreductase | NAD + L-Inositol <=> NADH + H+ + 2-Inosose | cytosol | 1.1.1.18 | peg.509 and peg.511 | -
2,4,6/3,5-Pentahydroxycyclohexanone hydro-lyase | 2-Inosose => H2O + DKDI | cytosol | 4.2.1.44 | (peg.1806) or (peg.4692) or (peg.508) | -
rxn12147 | H2O + DKDI => H+ + 5-Deoxy glucuronic acid | cytosol | 3.7.1.-, 3.7.1.22 | peg.4689 | -
rxn12146 | 5-Deoxy glucuronic acid <=> DKH | cytosol | 5.3.1.- | peg.4686 | -
ATP:5-dehydro-2-deoxy-D-gluconate 6-phosphotransferase | ATP + DKH <=> ADP + DKHP | cytosol | 2.7.1.92 | peg.4686 and peg.4688 | -
3-Oxopropanoate:NAD+ oxidoreductase (decarboxylating, | NAD + CoA + 3-Oxopropanoate <=> NADH + CO2 + Acetyl-CoA | cytosol | 1.2.1.18 | peg.4685 | -
myo-Inositol 4-phosphate phosphahydrolase | H2O + Inositol 4-phosphate => Phosphate + H+ + L-Inositol | cytosol | 3.1.3.25 | (peg.2872) or (peg.4471) or (peg.649) | -

Genes: peg.2872, peg.4471, peg.649, peg.509, peg.511, peg.4685, peg.4689, peg.4686, peg.4688, peg.1806, peg.4692, peg.508

Subsystem: Inositol catabolism